EhellemATCC50504 (maureencarey/paradigm): Selenoamino acid metabolism
Organism: an organism or community that the file does not name
3 reactions and 1 gene.
The model file names no subsystems; reactions are grouped by the subsystem or pathway that their identifiers have in BiGG, VMH, KEGG or MetaCyc, so a group may be only a fragment of its pathway.

1. Selenite:ferredoxin oxidoreductase, cytosol, EC 1.8.7.1
   6 Reduced ferredoxin + Selenite => 6 Oxidized ferredoxin + 3 H2O + 6 H+ + Selenide  (cytoplasm)

2. Selenophosphate synthase, EC 2.7.9.3
   ATP + H2O + Selenide => AMP + Phosphate + Selenophosphate  (cytoplasm)
   Genes: EHEL_020480

3. Selenophosphate synthase, EC 2.7.9.3
   ATP + H2O + Selenide => AMP + 2 H+ + Phosphate + Selenophosphate  (cytoplasm)
   Genes: EHEL_020480